AGORA2 Carnobacterium maltaricum DSM 20722: Glycolysis/gluconeogenesis
Organism: Carnobacterium maltaricum DSM 20722
30 reactions and 46 genes.
Reactions are grouped by the subsystem they have in other AGORA2 strains.

reaction | equation | compartment | EC | gene rule | PMID
6-phospho-beta-glucosidase | Water + Salicin 6-phosphate => 2-(Hydroxymethyl)phenol + D-Glucose 6-phosphate | cytoplasm | 3.2.1.86 | IV75_RS15875 or IV75_RS09070 or IV75_RS08220 or IV75_RS08635 or IV75_RS15870 or IV75_RS05670 or IV75_RS15295 or IV75_RS10375 or IV75_RS05040 or IV75_RS14910 or IV75_RS04265 or IV75_RS12815 or IV75_RS04310 or IV75_RS11675 or IV75_RS06220 or IV75_RS13415 | -
alpha-D-Glucose 6-phosphate ketol-isomerase | D-Glucose 6-phosphate <=> beta-D-glucose 6-phosphate | cytoplasm | 5.3.1.9 | IV75_RS12120 | -
beta-D-Glucose 6-phosphate ketol-isomerase | beta-D-glucose 6-phosphate <=> D-Fructose 6-phosphate | cytoplasm | 5.3.1.9 | IV75_RS12120 | -
Phosphofructokinase | ATP + D-Fructose 6-phosphate => ADP + D-Fructose 1,6-bisphosphate + proton | cytoplasm | 2.7.1.11 | IV75_RS01535 | -
Fructose-Bisphosphate Aldolase | D-Fructose 1,6-bisphosphate <=> Dihydroxyacetone phosphate + Glyceraldehyde 3-phosphate | cytoplasm | 4.1.2.13 | IV75_RS09115 or IV75_RS10480 | -
Triose-Phosphate Isomerase | Dihydroxyacetone phosphate <=> Glyceraldehyde 3-phosphate | cytoplasm | 5.3.1.1 | IV75_RS07140 | -
Glyceraldehyde-3-Phosphate Dehydrogenase | Glyceraldehyde 3-phosphate + Nicotinamide adenine dinucleotide + hydrogenphosphate <=> 3-Phospho-D-glyceroyl phosphate + proton + Nicotinamide adenine dinucleotide - reduced | cytoplasm | 1.2.1.12, 1.2.1.59 | IV75_RS07150 | -
Phosphoglycerate Kinase | 3-Phospho-D-glycerate + ATP <=> 3-Phospho-D-glyceroyl phosphate + ADP | cytoplasm | 2.7.2.3 | IV75_RS07145 | -
Fructose-Bisphosphatase | D-Fructose 1,6-bisphosphate + Water => D-Fructose 6-phosphate + hydrogenphosphate | cytoplasm | 3.1.3.11 | IV75_RS11525 | -
Glucose-6-Phosphate Isomerase | D-Glucose 6-phosphate <=> D-Fructose 6-phosphate | cytoplasm | 5.3.1.9 | IV75_RS12120 | -
phosphoglucomutase | beta D-Glucose 1-phosphate <=> beta-D-glucose 6-phosphate | cytoplasm | 5.4.2.2 | IV75_RS13685 | -
Phosphoglucomutase | D-Glucose 1-phosphate <=> D-Glucose 6-phosphate | cytoplasm | 5.4.2.2, 5.4.2.5, 5.4.2.8 | - | -
Salicin 6 phosphate glucohydrolase | Water + Salicin 6-phosphate => 2-(Hydroxymethyl)phenol + beta-D-glucose 6-phosphate | cytoplasm | 3.2.1.86 | IV75_RS13415 or IV75_RS06220 or IV75_RS04310 or IV75_RS11675 or IV75_RS12815 or IV75_RS04265 or IV75_RS14910 or IV75_RS05040 or IV75_RS10375 or IV75_RS15295 or IV75_RS05670 or IV75_RS15870 or IV75_RS08635 or IV75_RS08220 or IV75_RS09070 or IV75_RS15875 | -
Arbutin 6-phosphate glucohydrolase | Arbutin 6-phosphate + Water => D-Glucose 6-phosphate + Hydroquinone | cytoplasm | 3.2.1.86 | IV75_RS10375 or IV75_RS15295 or IV75_RS05670 or IV75_RS06220 or IV75_RS13415 or IV75_RS04310 or IV75_RS11675 or IV75_RS04265 or IV75_RS12815 or IV75_RS14910 or IV75_RS05040 or IV75_RS09070 or IV75_RS15875 or IV75_RS15870 or IV75_RS08635 or IV75_RS08220 | -
Arbutin 6-phosphate glucohydrolase | Arbutin 6-phosphate + Water => beta-D-glucose 6-phosphate + Hydroquinone | cytoplasm | 3.2.1.86 | IV75_RS08220 or IV75_RS15870 or IV75_RS08635 or IV75_RS09070 or IV75_RS15875 or IV75_RS12815 or IV75_RS04265 or IV75_RS05040 or IV75_RS14910 or IV75_RS06220 or IV75_RS13415 or IV75_RS11675 or IV75_RS04310 or IV75_RS10375 or IV75_RS15295 or IV75_RS05670 | -
Acetyl Coenzyme A Synthetase | Acetate + ATP + Coenzyme A => Acetyl-CoA + AMP + Diphosphate | cytoplasm | 6.2.1.1 | - | -
pyruvate dehydrogenase (dihydrolipoamide) reversible | S-Acetyldihydrolipoamide + Coenzyme A <=> Acetyl-CoA + dihydrolipoamide | cytoplasm | 2.3.1.12 | IV75_RS00875 | -
pyruvate dehydrogenase (dihydrolipoamide dehydrogenase) | dihydrolipoamide + Nicotinamide adenine dinucleotide => proton + lipoamide + Nicotinamide adenine dinucleotide - reduced | cytoplasm | 1.8.1.4 | IV75_RS00880 | -
alcohol dehydrogenase (ethanol) | Ethanol + Nicotinamide adenine dinucleotide <=> Acetaldehyde + proton + Nicotinamide adenine dinucleotide - reduced | cytoplasm | 1.1.1.1, 1.1.1.71 | IV75_RS04970 or IV75_RS09680 or IV75_RS12475 or IV75_RS08285 or IV75_RS01450 | -
Thiamin diphosphate carboxylase | Acetaldehyde + Thiamine diphosphate <=> Hydroxy ethyl Thiamin diphosphate | cytoplasm | - | IV75_RS08445 | -
6-phospho-beta-glucosidase | 6-Phospho-beta-D-glucosyl-(1,4)-D-glucose + Water => D-Glucose 6-phosphate + D-glucose | cytoplasm | 3.2.1.86 | IV75_RS09070 or IV75_RS15875 or IV75_RS08220 or IV75_RS15870 or IV75_RS08635 or IV75_RS10375 or IV75_RS15295 or IV75_RS05670 or IV75_RS12815 or IV75_RS04265 or IV75_RS14910 or IV75_RS05040 or IV75_RS13415 or IV75_RS06220 or IV75_RS04310 or IV75_RS11675 | -
aldose 1-epimerase (glucose), reversible | beta D-glucose <=> D-glucose | cytoplasm | 5.1.3.3 | IV75_RS13145 | -
Hexokinase (D-Glucose:ATP) | ATP + D-glucose => ADP + D-Glucose 6-phosphate + proton | cytoplasm | 2.7.1.1, 2.7.1.2 | IV75_RS09575 | -
Enolase | D-Glycerate 2-phosphate <=> Water + Phosphoenolpyruvate | cytoplasm | 4.2.1.11 | IV75_RS07130 | -
Pyruvate Kinase | ADP + proton + Phosphoenolpyruvate => ATP + Pyruvate | cytoplasm | 2.7.1.40 | IV75_RS01540 | -
L-Lactate Dehydrogenase | L-lactate + Nicotinamide adenine dinucleotide <=> proton + Nicotinamide adenine dinucleotide - reduced + Pyruvate | cytoplasm | 1.1.1.27 | IV75_RS10985 or IV75_RS13410 or IV75_RS00885 or IV75_RS12620 | -
fructose-1-phosphate kinase | ATP + D-Fructose 1-phosphate => ADP + D-Fructose 1,6-bisphosphate + proton | cytoplasm | 2.7.1.56 | (IV75_RS05075 or IV75_RS04235) and (IV75_RS09255 or IV75_RS05075) | -
ATPD-glucose 6-phosphotransferase | ATP + beta D-glucose => ADP + beta-D-glucose 6-phosphate + proton | cytoplasm | 2.7.1.1 | IV75_RS09575 | -
Phosphofructokinase | ATP + D-Tagatose 6-phosphate => ADP + proton + D-Tagatose 1,6-biphosphate | cytoplasm | 2.7.1.11 | ((IV75_RS04235 or IV75_RS05075) and (IV75_RS09255 or IV75_RS05075)) or IV75_RS01535 | -
Phosphoglycerate Mutase | D-Glycerate 2-phosphate <=> 3-Phospho-D-glycerate | cytoplasm | 5.4.2.1, 5.4.2.11, 5.4.2.12 | IV75_RS08360 or IV75_RS07135 | -

Genes: IV75_RS15875, IV75_RS09070, IV75_RS08220, IV75_RS08635, IV75_RS15870, IV75_RS05670, IV75_RS15295, IV75_RS10375, IV75_RS05040, IV75_RS14910, IV75_RS04265, IV75_RS12815, IV75_RS04310, IV75_RS11675, IV75_RS06220, IV75_RS13415, IV75_RS04970, IV75_RS09680, IV75_RS12475, IV75_RS08285, IV75_RS01450, IV75_RS07130, IV75_RS09115, IV75_RS10480, IV75_RS11525, IV75_RS05075, IV75_RS04235, IV75_RS09255, IV75_RS12120, IV75_RS13145, IV75_RS07150, IV75_RS09575, IV75_RS10985, IV75_RS13410, IV75_RS00885, IV75_RS12620, IV75_RS00875, IV75_RS00880, IV75_RS01535, IV75_RS07145, IV75_RS08360, IV75_RS07135, IV75_RS13685, IV75_RS01540, IV75_RS08445, IV75_RS07140